AGORA2 Escherichia coli p0305293 1, a genome-scale metabolic model of Escherichia coli p0305293 1: subsystems with one or two reactions

Carbon fixation pathways in prokaryotes
1. 3-Hydroxypropionyl-CoA hydro-lyase
   3-hydroxypropanoyl-CoA(4-) ⇌ H2O + acryloyl-CoA(4-)  (cytosol)
   Genes: ECP03052931_RS14230 or ECP03052931_RS23495

Benzoate degradation
1. 3-oxoadipyl-CoA thiolase, EC 2.3.1.174
   CoA + 3-Oxoadipyl-CoA → Acetyl-CoA + Succinyl-CoA  (cytosol)

Aminobenzoate degradation
1. 4-Nitrophenyl phosphate phosphohydrolase, EC 3.1.3.1, 3.1.3.2, 3.1.3.41
   4-nitrophenyl phosphate(2-) + H2O → H+ + phosphate + 4-Hydroxynitrobenzene, p-Nitrophenol  (cytosol)
   Genes: ECP03052931_RS02755
2. Acylamide aminohydrolase, EC 3.5.1.4
   Benzamide + H2O → benzoate + Ammonium  (cytosol)
   Genes: ECP03052931_RS02090

Beta-alanine metabolism
1. Aminobutyraldehyde Dehydrogenase, EC 1.2.1.-, 1.2.1.19, 1.2.1.3
   4-Aminobutanal + H2O + NAD+ → 4-Aminobutanoate + 2 H+ + NADH  (cytosol)
   Genes: ECP03052931_RS09020
2. Aspartate 1-Decarboxylase, EC 4.1.1.11, 4.1.1.15
   L-aspartate + H+ → beta-alanine + CO2  (cytosol)
   Genes: 1116089.3.303.peg

Transport, extracellular
1. Benzamide diffusion extracellular to periplasm
   Benzamide [extracellular space] ⇌ Benzamide [periplasm]

Biosynthesis of siderophore group nonribosomal peptides
1. isochorismatase, EC 3.3.2.1
   H2O + Isochorismate → 2,3-Dihydro-2,3-dihydroxybenzoate + Pyruvate  (cytosol)
   Genes: ECP03052931_RS03750
2. 2,3-dihydro-2,3-dihydroxybenzoate dehydrogenase, EC 1.3.1.28
   2,3-Dihydro-2,3-dihydroxybenzoate + NAD+ ⇌ 2,3-Dihydroxybenzoate + H+ + NADH  (cytosol)
   Genes: ECP03052931_RS03755

Nucleotide sugar metabolism
1. Glucose-1-Phosphate Thymidylyltransferase, EC 2.7.7.24
   dTTP + D-Glucose 1-phosphate + H+ → dTDP-glucose(2-) + Diphosphate  (cytosol)
   Genes: ECP03052931_RS12670 or ECP03052931_RS02660 or ECP03052931_RS23205
2. DTDPglucose 4, 6-Dehydratase, EC 4.2.1.46
   dTDP-glucose(2-) → dTDP-4-dehydro-6-deoxy-alpha-D-glucose(2-) + H2O  (cytosol)
   Genes: ECP03052931_RS12680 or ECP03052931_RS12590 or ECP03052931_RS23200

Heparan sulfate degradation
1. B-galactosidase (Lactulose)
   H2O + Lactulose → D-Fructose + D-Galactose  (cytosol)
   Genes: 1116089.3.522_12.peg

tRNA Charging
1. glutamyl-tRNA reductase, EC 1.2.1.70
   L-Glutamyl-tRNA(Glu) + H+ + NADPH → L-Glutamate 1-semialdehyde + NADP+ + tRNA (Glu)  (cytosol)
   Genes: ECP03052931_RS07480
2. Glutamyl-tRNA synthetase, EC 6.1.1.17
   ATP + L-glutamate + tRNA (Glu) → AMP + L-Glutamyl-tRNA(Glu) + Diphosphate  (cytosol)
   Genes: ECP03052931_RS14495

Miscellaneous
1. Carboxylic Acid Dissociation, EC 4.2.1.1
   CO2 + H2O ⇌ H+ + Bicarbonate  (cytosol)
   Genes: ECP03052931_RS02565 or ECP03052931_RS01475

Squalene and cholesterol synthesis
1. Isopentenyl-Diphosphate D-Isomerase, EC 5.3.3.2
   Isopentenyl diphosphate ⇌ Dimethylallyl diphosphate  (cytosol)
   Genes: ECP03052931_RS17015

Oxidative phosphorylation
1. Inorganic Diphosphatase, EC 3.6.1.1
   H2O + Diphosphate → H+ + 2 phosphate  (cytosol)
   Genes: ECP03052931_RS26210

Selenoamino acid metabolism
1. Selenophosphate Synthase, EC 2.7.9.3
   ATP + H2O + Selenide → AMP + phosphate + Selenophosphate  (cytosol)
   Genes: ECP03052931_RS11000

Naphthalene degradation
1. Acetyl-CoA:acetoacetyl-CoA transferase, alpha subunit (EC 2.8.3.8), EC 2.8.3.-
   Naphthyl-2-methyl-succinic acid + Succinyl-CoA ⇌ Naphthyl-2-methyl-succinyl-CoA + Succinate  (cytosol)
   Genes: ECP03052931_RS10630 and ECP03052931_RS10630